AGORA2 Escherichia coli O104 H4 str GOS2: Vitamin B6 metabolism
Organism: Escherichia coli O104 H4 str GOS2
15 reactions and 19 genes.

reaction | equation | compartment | EC | gene rule | PMID
E4PD: Erythrose 4-phosphate dehydrogenase | D-Erythrose 4-phosphate + H2O + NAD+ <=> 4-Phospho-D-erythronate + 2 H+ + NADH | cytosol | 1.2.1.72 | 1038927.5.5114.peg | -
PERD: Erythronate 4-phosphate (4per) dehydrogenase | 4-Phospho-D-erythronate + NAD+ <=> H+ + NADH + 2-Oxo-3-hydroxy-4-phosphobutanoate | cytosol | 1.1.1.290 | 1038927.5.1333_3.peg | -
OHPBAT: O-Phospho-4-hydroxy-L-threonine:2-oxoglutarate aminotransferase | L-glutamate + 2-Oxo-3-hydroxy-4-phosphobutanoate <=> 2-Oxoglutarate + O-Phospho-4-hydroxy-L-threonine | cytosol | 2.6.1.52 | 1038927.5.769.peg | -
4HTHRS: 4-Hydroxy-L-threonine synthase | H2O + O-Phospho-4-hydroxy-L-threonine => 4-Hydroxy-L-threonine + phosphate | cytosol | 4.2.3.1 | WP_000781063.1 or IQC_RS0102470 | -
PHTHRDH: NAD-dependent threonine 4-phosphate dehydrogenase | NAD+ + O-Phospho-4-hydroxy-L-threonine <=> 2-Amino-3-oxo-4-phosphonooxybutyrate + H+ + NADH | cytosol | 1.1.1.262 | 1038927.5.535_6.peg | -
AMOPBHL: 4-hydroxythreonine-4-phosphate dehydrogenase | 2-Amino-3-oxo-4-phosphonooxybutyrate + H+ => 3-Amino-2-oxopropyl phosphate + CO2 | cytosol | 1.1.1.262 | IQC_RS0102705 or WP_000241233.1 | -
PDX5PSYN: pyridoxine 5-phosphate synthase | 3-Amino-2-oxopropyl phosphate + 1-deoxy-D-xylulose 5-phosphate => 2 H2O + H+ + Pyridoxine 5-phosphate + phosphate | cytosol | 2.6.99.2 | 1038927.5.3391.peg | -
PDX5PO: Pyridoxine 5-Phosphate Oxidase | O2 + Pyridoxine 5-phosphate => Hydrogen peroxide + Pyridoxal 5-phosphate | cytosol | 1.4.3.5 | 1038927.5.4529.peg | -
PYDXPP: Pyridoxal 5-Phosphate Phosphatase | H2O + Pyridoxal 5-phosphate => phosphate + Pyridoxal | cytosol | 3.1.3.74 | 1038927.5.2142_16.peg | -
PYDXK: Pyridoxal Kinase | ATP + Pyridoxal => ADP + H+ + Pyridoxal 5-phosphate | cytosol | 2.7.1.35 | 1038927.5.3245_11.peg or 1038927.5.4527_11.peg | -
PDX5PO2: pyridoxine 5-phosphate oxidase (anaerboic | NAD+ + Pyridoxine 5-phosphate => H+ + NADH + Pyridoxal 5-phosphate | cytosol | 1.4.3.5 | - | -
POTOR: 4-(phosphonooxy)threonine:NAD oxidoreductase | NAD+ + O-Phospho-4-hydroxy-L-threonine <=> 3-Amino-2-oxopropyl phosphate + CO2 + NADH | cytosol | - | WP_000241233.1 or IQC_RS0102705 | -
PYDAMK: Pyridoxamine Kinase | ATP + Pyridoxamine => ADP + H+ + Pyridoxamine 5-phosphate | cytosol | 2.7.1.35 | (IQC_RS0122735 or IQC_RS0116365 or WP_000789751.1) or (WP_000241660.1 or IQC_RS0102465) | -
PYAM5POr: Pyridoxamine 5-Phosphate Oxidase | H2O + O2 + Pyridoxamine 5-phosphate => Hydrogen peroxide + Ammonium + Pyridoxal 5-phosphate | cytosol | 1.4.3.5 | IQC_RS0122745 | -
PYDXNK: Pyridoxine Kinase | ATP + Pyridoxine => ADP + H+ + Pyridoxine 5-phosphate | cytosol | 2.7.1.35 | (WP_000789751.1 or IQC_RS0116365 or IQC_RS0122735) or (IQC_RS0102465 or WP_000241660.1) | -

Genes: WP_000781063.1, IQC_RS0102470, IQC_RS0102705, WP_000241233.1, 1038927.5.5114.peg, 1038927.5.769.peg, 1038927.5.4529.peg, 1038927.5.3391.peg, 1038927.5.1333_3.peg, 1038927.5.535_6.peg, IQC_RS0122745, IQC_RS0122735, IQC_RS0116365, WP_000789751.1, WP_000241660.1, IQC_RS0102465, 1038927.5.3245_11.peg, 1038927.5.4527_11.peg, 1038927.5.2142_16.peg